One subsystem of Stanieria-Cyanosphaera (paromita98/RECONSTRUCTION-OF-GENOME-SCALE-METABOLIC-MODEL), a genome-scale metabolic model of Stanieria cyanosphaera: 4 reactions and 2 genes.

1. 5-Methylthio-5-deoxy-D-ribose-1-phosphate ketol-isomerase, EC 5.3.1.23
   methylthioribose-1-phosphate ⇌ methylthioribulose-1-phosphate  (cytosol)
   Genes: NC_019748_1_4388548_4389570

2. O3-acetyl-L-serine:thiosulfate 2-amino-2-carboxyethyltransferase (reducing, L-cysteine-forming), EC 2.5.1.47
   O-Acetyl-L-serine + H2S2O3 + trdrd → H+ + Acetate + Sulfite + L-Cysteine + trdox  (cytosol)
   Genes: NC_019748_1_4295754_4296686

3. S-methyl-5-thioribose-1-phosphate isomerase, EC 5.3.1.23
   5-Deoxyribose-1-phosphate ⇌ 5-deoxy-D-ribulose-1-phosphate-c0  (cytosol)
   Genes: NC_019748_1_4388548_4389570

4. 5-deoxyribulose-1-phosphate aldolase, EC 4.1.2.62
   5-deoxy-D-ribulose-1-phosphate-c0 ⇌ Acetaldehyde + Glycerone-phosphate  (cytosol)

Subsystem: S-methyl-5-thio-alpha-D-ribose 1-phosphate degradation III